SRR9206466.asm1 (Gibbons-Lab/2021_microbiome_course_data): genome-scale metabolic model of an organism or community that the file does not name
File SRR9206466.asm1.xml.gz in the GitHub repository Gibbons-Lab/2021_microbiome_course_data.
Description: This model was built with CarveMe version 1.5.1

The model has 2255 reactions, 1418 metabolites and 570 genes. Metabolites by compartment: cytosol 927, periplasm 255, extracellular space 236.
The model file names no subsystems; reactions are grouped by the subsystem or pathway that their identifiers have in BiGG, VMH, KEGG or MetaCyc, so a group may be only a fragment of its pathway.

Subsystems (reactions, genes):
- Exchange and demand reactions: 230, 0
- Transport, Inner Membrane: 190, 61
- Transport: 121, 63
- Alternate Carbon Metabolism: 109, 85
- Cofactor and Prosthetic Group Biosynthesis: 103, 83
- Nucleotide Salvage Pathway: 102, 47
- Glycerophospholipid metabolism: 95, 13
- Transport, Outer Membrane Porin: 82, 2
- PHAs Metabolism: 78, 3
- Inorganic Ion Transport and Metabolism: 62, 40
- Nucleotide Metabolism: 47, 20
- Cell Envelope Biosynthesis: 46, 28
- Transport, Outer Membrane: 39, 8
- Transport, extracellular: 38, 24
- Arginine and proline metabolism: 33, 22
- Amino Acid Metabolism: 31, 20
- Reactions with no subsystem: 31, 23
- Glycolysis / Gluconeogenesis: 30, 39
- Purine and Pyrimidine Biosynthesis: 28, 28
- Fatty Acid Metabolism: 27, 7
- Murein Recycling: 26, 13
- Methionine Metabolism: 23, 14
- Oxidative Phosphorylation: 23, 27
- Pyruvate metabolism: 21, 25
- Valine, leucine, and isoleucine metabolism: 21, 15
- Histidine metabolism: 20, 15
- Tyrosine, Tryptophan, and Phenylalanine Metabolism: 19, 17
- Pyrimidine metabolism: 18, 6
- Cofactor and Prosthetic Group Metabolism: 17, 21
- Butanoate metabolism: 16, 13
- Transport, solvent extrusion: 16, 7
- Threonine and Lysine Metabolism: 16, 21
- Cysteine Metabolism: 15, 17
- Folate Metabolism: 15, 15
- Amino acids and related molecules: 15, 12
- Membrane Lipid Metabolism: 14, 9
- Glycine and Serine Metabolism: 13, 15
- Citric Acid Cycle: 12, 12
- Pentose phosphate pathway: 12, 11
- Murein Biosynthesis: 11, 5
- Xenobiotic tolerance: 11, 3
- Nucleotides and nucleic acids: 10, 6
- ATP-driven transport: 10, 4
- Starch and sucrose metabolism: 10, 11
- Purine metabolism: 9, 5
- Alanine and Aspartate Metabolism: 9, 10
- Valine, leucine and isoleucine degradation: 9, 4
- Central Metabolism: 8, 12
- Polyprenyl Metabolism: 8, 4
- Metabolite Repair: 8, 1
- Alternate Carbon, Levulinate Metabolism: 7, 2
- Aromatic Compound degradation: 7, 4
- Glutamate metabolism: 7, 10
- Lysine biosynthesis: 6, 6
- Selenoamino acid metabolism: 6, 3
- Transport, ABC system: 6, 6
- Glycine, serine and threonine metabolism: 6, 9
- Alternate Carbon and Nitrogen source, Amines and Polyamines Metabolism: 6, 0
- Fructose and mannose metabolism: 6, 6
- NAD Metabolism: 6, 6
- Iron uptake and metabolism: 6, 4
- Carbohydrates and related molecules: 6, 4
- Lipid Metabolism: 6, 4
- Aromatic Compounds Degradation, B Ketoadipate pathway: 5, 0
- Fatty Acid Degradation: 5, 6
- Lipids: 5, 6
- Nucleotides: 5, 2
- Nitrogen metabolism: 5, 4
- Methylglyoxal Metabolism: 5, 8
- Pyrimidine catabolism: 5, 2
- Galactose metabolism: 5, 3
- Folate biosynthesis: 5, 3
- Fatty acid activation: 5, 5
- Anaplerotic Reactions: 5, 5
- Carbohydrate Metabolism: 4, 3
- Propanoate metabolism: 4, 2
- Energy Production and Conversion: 4, 3
- Stickland Reaction: 4, 3
- Alginate biosynthesis: 4, 2
- Secondary transporters: 4, 5
- Heavy Metal Tolerance: 4, 2
- Redox Metabolism: 4, 5
- Sterol Biosynthesis: 4, 1
- Fatty acid synthesis: 4, 6
- TCA cycle: 4, 5
- Terpenoid backbone biosynthesis: 4, 3
- Xylan Metabolism: 4, 2
- Transport of unknown mechanism: 3, 0
- Pentose and glucuronate interconversions: 3, 2
- Amino acid metabolism: Valine, Leucine and Isoleucine biosynthesis: 3, 2
- Riboflavin metabolism: 3, 4
- Purine metabolism (De novo): 3, 4
- Glyoxylate and dicarboxylate metabolism: 3, 4
- One carbon pool by folate: 3, 5
- Channel-type facilitator: 3, 6
- Mannan Metabolism: 3, 1
- Cell Wall/Membrane/Envelope Metabolism: 3, 3
- Inositol phosphate metabolism: 3, 1
- Vitamin B6 metabolism: 3, 1
- Alternate Carbon: 2, 1
- Pantothenate and CoA biosynthesis: 2, 2
- Benzoate degradation: 2, 2
- Sulfur metabolism: 2, 1
- Phenylalanine, tyrosine and tryptophan biosynthesis: 2, 2
- Nicotinate and nicotinamide metabolism: 2, 1
- ROS Detoxification: 2, 3
- Alternate Carbon and Nitrogen source, D Amino acids Metabolism: 2, 1
- Energy Metabolism: 2, 3
- Glucan Metabolism: 2, 2
- Vitamins and Cofactor Biosynthesis: 2, 1
- Biomass and maintenance functions: 2, 2
- Gluconeogenesis: 2, 1
- Aminosugar metabolism: 2, 4
- Urea cycle and metabolism of amino groups: 1, 0
- Cofactor and Prosthetic Group Biosynthesis, Thiamine Metabolism: 1, 0
- PHB byosynthesis: 1, 1
- Alternate Carbon, Butanediol Metabolism: 1, 1
- Amino acid metabolism: Cysteine and Methionine metabolism: 1, 1
- IMP Biosynthesis: 1, 2
- Glycerolipid metabolism: 1, 3
- 1 2 Propanediol Catabolism: 1, 2
- Ubiquinone Biosynthesis: 1, 1
- Cofactor and Prosthetic Group Biosynthesis, Pantothenate and CoA Biosynthesis: 1, 1
- Urea cycle/amino group metabolism: 1, 1
- Cell Envelope Biosynthesis, Cellulose Metabolism: 1, 1
- Other Amino Acid Metabolism: 1, 2
- Other function: 1, 1
- Membrane bioenergetics: 1, 3
- Photosynthesis: 1, 1
- Cholesterol metabolism: 1, 3
- Putative Transporters: 1, 1
- Glyoxylate Metabolism: 1, 1
- Photorespiration/Glyoxylate Degredation: 1, 1
- Glutathione metabolism: 1, 2
- Teichoic acid biosynthesis: 1, 1
- Sulfite metabolism: 1, 0
- Citrate cycle (TCA cycle): 1, 1
- Fatty acid elongation: 1, 5
- Laminarine Metabolism: 1, 2
- Lysine metabolism: 1, 1
- Cofactor and Prosthetic Group Biosynthesis, Terpenoid backbone biosynthesis: 1, 1
- Alanine, aspartate and glutamate metabolism: 1, 0
- Cofactor biosynthesis: Folate biosynthesis: 1, 2
- beta-Alanine metabolism: 1, 3
- Respiratory chain: 1, 6
- Other: 1, 0
- NO3 transport: 1, 0
- Nitrite metabolism: 1, 1
- Ubiquinone and other terpenoid-quinone biosynthesis: 1, 0
- Phenylalanine metabolism: 1, 0
- CoA Biosynthesis: 1, 1
- Translation: 1, 1
- Raffinose Metabolism: 1, 1
- PEP-dependent transporter: 1, 1
- Glycogen and sucrose metabolism: 1, 1
- Tryptophan metabolism: 1, 2
- Peptidoglycan Metabolism: 1, 1
- UREA CYCLE: 1, 1
- Coenzymes and prosthetic groups: 1, 0

Biomass reaction Biomass reaction: 0.000223 10-Formyltetrahydrofolate + 0.513689 L-Alanine + 0.000223 S-Adenosyl-L-methionine + 0.295792 L-Arginine + 0.241055 L-Asparagine + 0.241055 L-Aspartate + 54.1248 ATP + 0.005205 Calcium + 0.005205 Chloride + 0.000576 Coenzyme A + 0.0001 Co2+ + 0.133508 CTP + 0.000709 Copper + 0.09158 L-Cysteine + 0.026166 DATP + 0.027017 DCTP + 0.027017 DGTP + 0.026166 DTTP + 0.000223 Flavin adenine dinucleotide oxidized + 0.006715 Fe2+ + 0.007808 Iron (Fe3+) + 0.26316 L-Glutamine + 0.26316 L-Glutamate + 0.612638 Glycine + 0.215096 GTP + 48.6015 H2O + 0.094738 L-Histidine + 0.290529 L-Isoleucine + 0.195193 Potassium + 0.450531 L-Leucine + 0.343161 L-Lysine + 0.153686 L-Methionine + 0.008675 Magnesium + 0.000223 5,10-Methylenetetrahydrofolate + 0.000691 Manganese + 0.0001 Menaquinol 8 + 0.001831 Nicotinamide adenine dinucleotide + 0.000447 Nicotinamide adenine dinucleotide phosphate + 0.185265 L-Phenylalanine + 0.221055 L-Proline + 0.000223 Pyridoxal 5'-phosphate + 0.000223 Riboflavin C17H20N4O6 + 0.215792 L-Serine + 0.004338 Sulfate + 0.000223 5,6,7,8-Tetrahydrofolate + 0.000223 Thiamine diphosphate + 0.253687 L-Threonine + 0.056843 L-Tryptophan + 0.137896 L-Tyrosine + 0.1 Undecaprenyl-diphospho-N-acetylmuramoyl-(N-acetylglucosamine)-L-ala-D-glu-meso-2,6-diaminopimeloyl-D-ala-D-ala + 0.144104 UTP + 0.423162 L-Valine + 0.000341 Zinc => 53.95 ADP + 53.95 H+ + 53.9457 Phosphate + 0.773903 Diphosphate